A KEGG organism pathway
Organism: Wolbachia endosymbiont of Drosophila simulans wNo (Prokaryotes > Bacteria > Alphaproteobacteria > Wolbachia)
Genes are placed on KEGG's reference pathway by orthology. The organism may not use every step.

## Reactions
L-Tyrosine => L-Tyrosyl-tRNA(Tyr). ATP + L-Tyrosine + tRNA(Tyr) <=> AMP + Diphosphate + L-Tyrosyl-tRNA(Tyr) (R02918, EC 6.1.1.1). Catalysed by tyrosyl-tRNA synthetase: tyrS (wNo_06660).
L-Alanine => L-Alanyl-tRNA. ATP + L-Alanine + tRNA(Ala) <=> AMP + Diphosphate + L-Alanyl-tRNA (R03038, EC 6.1.1.7). Catalysed by alanyl-tRNA synthetase: alaS (wNo_02420).
L-Arginine => L-Arginyl-tRNA(Arg). ATP + L-Arginine + tRNA(Arg) <=> AMP + Diphosphate + L-Arginyl-tRNA(Arg) (R03646, EC 6.1.1.19). Catalysed by arginyl-tRNA synthetase: argS (wNo_08780).
L-Asparaginyl-tRNA(Asn) => L-Aspartyl-tRNA(Asn). L-Asparaginyl-tRNA(Asn) + L-Glutamate + Orthophosphate + ADP <=> L-Aspartyl-tRNA(Asn) + L-Glutamine + ATP + H2O (R04212, EC 6.3.5.6). Catalysed by aspartyl-tRNA(Asn)/glutamyl-tRNA(Gln) amidotransferase subunit A: gatA (wNo_07850); aspartyl-tRNA(Asn)/glutamyl-tRNA(Gln) amidotransferase subunit B: gatB (wNo_00350); aspartyl-tRNA(Asn)/glutamyl-tRNA(Gln) amidotransferase subunit C: gatC (wNo_11090).
L-Cysteine => L-Cysteinyl-tRNA(Cys). ATP + L-Cysteine + tRNA(Cys) <=> AMP + Diphosphate + L-Cysteinyl-tRNA(Cys) (R03650, EC 6.1.1.16). Catalysed by cysteinyl-tRNA synthetase: cysS (wNo_00450).
Glutaminyl-tRNA => L-Glutamyl-tRNA(Gln). Glutaminyl-tRNA + L-Glutamate + Orthophosphate + ADP <=> L-Glutamyl-tRNA(Gln) + L-Glutamine + ATP + H2O (R03905, EC 6.3.5.7). Catalysed by aspartyl-tRNA(Asn)/glutamyl-tRNA(Gln) amidotransferase subunit A: gatA; aspartyl-tRNA(Asn)/glutamyl-tRNA(Gln) amidotransferase subunit B: gatB; aspartyl-tRNA(Asn)/glutamyl-tRNA(Gln) amidotransferase subunit C: gatC.
Glycine => Glycyl-tRNA(Gly). ATP + Glycine + tRNA(Gly) <=> AMP + Diphosphate + Glycyl-tRNA(Gly) (R03654, EC 6.1.1.14). Catalysed by glycyl-tRNA synthetase alpha chain: glyQ (wNo_06560); glycyl-tRNA synthetase beta chain: glyS (wNo_06570).
L-Histidine => L-Histidyl-tRNA(His). ATP + L-Histidine + tRNA(His) <=> AMP + Diphosphate + L-Histidyl-tRNA(His) (R03655, EC 6.1.1.21). Catalysed by histidyl-tRNA synthetase: hisS (wNo_03890).
L-Isoleucine => L-Isoleucyl-tRNA(Ile). ATP + L-Isoleucine + tRNA(Ile) <=> AMP + Diphosphate + L-Isoleucyl-tRNA(Ile) (R03656, EC 6.1.1.5). Catalysed by isoleucyl-tRNA synthetase: ileS (wNo_03240).
L-Leucine => L-Leucyl-tRNA. ATP + L-Leucine + tRNA(Leu) <=> AMP + Diphosphate + L-Leucyl-tRNA (R03657, EC 6.1.1.4). Catalysed by leucyl-tRNA synthetase: leuS (wNo_04020).
L-Lysine => L-Lysyl-tRNA. ATP + L-Lysine + tRNA(Lys) <=> AMP + Diphosphate + L-Lysyl-tRNA (R03658, EC 6.1.1.6). Catalysed by lysyl-tRNA synthetase, class I: lysS (wNo_03020).
L-Methionine => L-Methionyl-tRNA. ATP + L-Methionine + tRNA(Met) <=> AMP + Diphosphate + L-Methionyl-tRNA (R03659, EC 6.1.1.10). Catalysed by methionyl-tRNA synthetase: metG (wNo_11250).
L-Methionyl-tRNA + 10-Formyltetrahydrofolate <=> Tetrahydrofolate + N-Formylmethionyl-tRNA (R03940, EC 2.1.2.9). Catalysed by methionyl-tRNA formyltransferase: fmt (wNo_02480).
L-Phenylalanine => L-Phenylalanyl-tRNA(Phe). ATP + L-Phenylalanine + tRNA(Phe) <=> AMP + Diphosphate + L-Phenylalanyl-tRNA(Phe) (R03660, EC 6.1.1.20). Catalysed by phenylalanyl-tRNA synthetase alpha chain: pheS (wNo_07960); phenylalanyl-tRNA synthetase beta chain: pheT (wNo_03220).
L-Proline => L-Prolyl-tRNA(Pro). ATP + L-Proline + tRNA(Pro) <=> AMP + Diphosphate + L-Prolyl-tRNA(Pro) (R03661, EC 6.1.1.15). Catalysed by prolyl-tRNA synthetase: proS (wNo_00150).
L-Serine => L-Seryl-tRNA(Ser). ATP + L-Serine + tRNA(Ser) <=> AMP + Diphosphate + L-Seryl-tRNA(Ser) (R03662, EC 6.1.1.11). Catalysed by seryl-tRNA synthetase: serS (wNo_02550).
L-Threonine => L-Threonyl-tRNA(Thr). ATP + L-Threonine + tRNA(Thr) <=> AMP + Diphosphate + L-Threonyl-tRNA(Thr) (R03663, EC 6.1.1.3). Catalysed by threonyl-tRNA synthetase: thrS (wNo_07010).
L-Tryptophan => L-Tryptophanyl-tRNA(Trp). ATP + L-Tryptophan + tRNA(Trp) <=> AMP + Diphosphate + L-Tryptophanyl-tRNA(Trp) (R03664, EC 6.1.1.2). Catalysed by tryptophanyl-tRNA synthetase: trpS (wNo_01870).
L-Valine => L-Valyl-tRNA(Val). ATP + L-Valine + tRNA(Val) <=> AMP + Diphosphate + L-Valyl-tRNA(Val) (R03665, EC 6.1.1.9). Catalysed by valyl-tRNA synthetase: valS (wNo_00290).
L-Aspartate => L-Aspartyl-tRNA(Asp). tRNA(Asp) + L-Aspartate + ATP <=> L-Aspartyl-tRNA(Asp) + Diphosphate + AMP (R05577, EC 6.1.1.12). Catalysed by aspartyl-tRNA synthetase: aspS (wNo_09990).
L-Glutamate => L-Glutamyl-tRNA(Glu). tRNA(Glu) + L-Glutamate + ATP <=> L-Glutamyl-tRNA(Glu) + Diphosphate + AMP (R05578, EC 6.1.1.17). Catalysed by glutamyl-tRNA synthetase: gltX2 (wNo_09870), gltX1 (wNo_03120).
L-Serine => L-Seryl-tRNA(Sec). ATP + L-Serine + tRNA(Sec) <=> AMP + Diphosphate + L-Seryl-tRNA(Sec) (R08218, EC 6.1.1.11). Catalysed by seryl-tRNA synthetase: serS.

## Other genes on the map
trnA (wNo_t022): tRNA-Ala [K14218]
trnR (wNo_t025): tRNA-Arg [K14219]
trnR (wNo_t034): tRNA-Arg [K14219]
trnR (wNo_t001): tRNA-Arg [K14219]
trnR (wNo_t014): tRNA-Arg [K14219]
trnN (wNo_t004): tRNA-Asn [K14220]
trnD (wNo_t030): tRNA-Asp [K14221]
trnC (wNo_t021): tRNA-Cys [K14222]
trnQ (wNo_t009): tRNA-Gln [K14223]
trnE (wNo_t017): tRNA-Glu [K14224]
trnG (wNo_t011): tRNA-Gly [K14225]
trnG (wNo_t029): tRNA-Gly [K14225]
trnH (wNo_t007): tRNA-His [K14226]
trnI (wNo_t027): tRNA-Ile [K14227]
trnL (wNo_t006): tRNA-Leu [K14228]
trnL (wNo_t020): tRNA-Leu [K14228]
trnL (wNo_t032): tRNA-Leu [K14228]
trnL (wNo_t033): tRNA-Leu [K14228]
trnL (wNo_t031): tRNA-Leu [K14228]
trnK (wNo_t023): tRNA-Lys [K14229]
trnM (wNo_t015): tRNA-Met [K14230]
trnM (wNo_t008): tRNA-Met [K14230]
trnM (wNo_t010): tRNA-Met [K14230]
trnF (wNo_t002): tRNA-Phe [K14231]
trnP (wNo_t018): tRNA-Pro [K14232]
trnS (wNo_t012): tRNA-Ser [K14233]
trnS (wNo_t013): tRNA-Ser [K14233]
trnS (wNo_t024): tRNA-Ser [K14233]
trnT (wNo_t003): tRNA-Thr [K14234]
trnT (wNo_t016): tRNA-Thr [K14234]
trnW (wNo_t005): tRNA-Trp [K14235]
trnY (wNo_t028): tRNA-Tyr [K14236]
trnV (wNo_t019): tRNA-Val [K14237]
trnV (wNo_t026): tRNA-Val [K14237]

Name of this pathway: Aminoacyl-tRNA biosynthesis - Wolbachia endosymbiont of Drosophila simulans wNo
KEGG pathway wed00970
Class: Genetic Information Processing > Translation
